Arginine and proline metabolism in Mycobacterium sp. MOTT36Y
Subsystem of Path2Models BMID000000142754, a genome-scale metabolic model of Mycobacterium sp. MOTT36Y. It holds 36 reactions and 31 genes.
The model assigns no subsystems; reactions are grouped by the KEGG pathway of their KEGG reaction, so a group may be only a fragment of its pathway. Arrows are two-way because the pipeline did not curate directions.

1. L-Glutamate:ammonia ligase (ADP-forming) (MNXR32767_i), EC 6.3.1.2
   H(+) + L-glutamine zwitterion + ADP + phosphate <=> NH4(+) + ATP + L-glutamate  (intracellular)
   Genes: W7S_10405 or W7S_10535 or W7S_12905 or W7S_17740

2. L-glutamate:NAD+ oxidoreductase (deaminating) (MNXR32818_i), EC 1.4.1.2, 1.4.1.3, 1.4.1.4
   H2O + NAD(+) + L-glutamate <=> H(+) + NADH(2-) + NH4(+) + 2-oxoglutarate  (intracellular)
   Genes: W7S_07455 or W7S_00840 or W7S_00845

3. L-Glutamate:NADP+ oxidoreductase (deaminating) (MNXR33333_i), EC 1.4.1.13, 1.4.1.2, 1.4.1.3, 1.4.1.4
   H2O + NADP(+) + L-glutamate <=> H(+) + NH4(+) + 2-oxoglutarate + NADPH  (intracellular)
   Genes: W7S_00840 or W7S_00845 or W7S_07455

4. 4-Guanidinobutanamide amidohydrolase (MNXR55041_i), EC 3.5.1.4
   H2O + 4-guanidiniumylbutanamide(1+) <=> 4-guanidinobutanoic acid zwitterion + NH4(+)  (intracellular)
   Genes: W7S_06385 or W7S_09445 or W7S_17875

5. N-Acetylputrescine:oxygen oxidoreductase(deaminating)(flavin-containing) (MNXR55048_i), EC 1.4.3.4
   H(+) + NH4(+) + 4-acetamidobutanal + hydrogen peroxide <=> H(+) + N-acetylputrescinium + H2O + dioxygen  (intracellular)
   Genes: W7S_05680 or W7S_19535

6. L-Arginine,NADPH:oxygen oxidoreductase (nitric-oxide-forming) (MNXR7577_i), EC 1.14.13.165, 1.14.13.39
   4 H2O + 2 L-citrulline zwitterion + 2 nitric oxide + 3 NADP(+) <=> H(+) + 4 dioxygen + 3 NADPH + 2 L-argininium(1+)  (intracellular)
   Genes: W7S_04965

7. 2-(Nomega-L-arginino)succinate arginine-lyase (fumarate-forming) (MNXR782_i), EC 4.3.2.1
   L-argininium(1+) + fumarate(2-) <=> (N(omega)-L-arginino)succinate(1-)  (intracellular)
   Genes: W7S_14650

8. L-Citrulline:L-aspartate ligase (AMP-forming) (MNXR783_i), EC 6.3.4.5
   H(+) + diphosphate(3-) + AMP + (N(omega)-L-arginino)succinate(1-) <=> L-citrulline zwitterion + ATP + L-aspartate(1-)  (intracellular)
   Genes: W7S_14655

9. Carbamoyl-phosphate:L-ornithine carbamoyltransferase (MNXR3940_i), EC 2.1.3.3
   H(+) + L-citrulline zwitterion + phosphate <=> L-ornithinium(1+) + carbamoyl phosphate(2-)  (intracellular)
   Genes: W7S_14665

10. N2-Acetyl-L-ornithine:L-glutamate N-acetyltransferase (MNXR33559_i), EC 2.3.1.35
   L-ornithinium(1+) + N-acetyl-L-glutamate(2-) <=> N(2)-acetyl-L-ornithine zwitterion + L-glutamate  (intracellular)
   Genes: W7S_14680

11. N2-Acetyl-L-ornithine amidohydrolase (MNXR437_i), EC 3.5.1.14, 3.5.1.16
   H2O + N(2)-acetyl-L-ornithine zwitterion <=> L-ornithinium(1+) + acetate  (intracellular)
   Genes: W7S_14680

12. L-ornithine ammonia-lyase (cyclizing; L-proline-forming) (MNXR3985_i), EC 4.3.1.12
   L-ornithinium(1+) <=> L-proline + NH4(+)  (intracellular)
   Genes: W7S_14390

13. L-Arginine iminohydrolase (MNXR777_i), EC 3.5.3.15, 3.5.3.6
   H2O + L-argininium(1+) <=> NH4(+) + L-citrulline zwitterion  (intracellular)
   Genes: W7S_04965

14. L-Glutamine amidohydrolase (MNXR32746_i), EC 1.4.1.13, 1.4.7.1, 3.5.1.2, 3.5.1.38, 4.3.3.6, 6.3.5.4, 6.3.5.5
   H2O + L-glutamine zwitterion <=> NH4(+) + L-glutamate  (intracellular)
   Genes: W7S_10405 or W7S_10535 or W7S_12905 or W7S_17740

15. (S)-1-pyrroline-5-carboxylate:NAD+ oxidoreductase (MNXR32068_i), EC 1.5.1.-, 1.5.1.12
   2 H2O + (S)-1-pyrroline-5-carboxylate + NAD(+) <=> H(+) + NADH(2-) + L-glutamate  (intracellular)
   Genes: W7S_06050

16. (S)-1-pyrroline-5-carboxylate:NADP+ oxidoreductase (MNXR32829_i), EC 1.5.1.12
   2 H2O + (S)-1-pyrroline-5-carboxylate + NADP(+) <=> H(+) + NADPH + L-glutamate  (intracellular)
   Genes: W7S_06050

17. acetyl-CoA:L-glutamate N-acetyltransferase (MNXR30582_i), EC 2.1.4.1, 2.3.1.1
   H(+) + CoA + N-acetyl-L-glutamate(2-) <=> acetyl-CoA(4-) + L-glutamate  (intracellular)
   Genes: W7S_14680 or W7S_17340

18. L-Glutamate 5-semialdehyde:NAD+ oxidoreductase (MNXR32297_i), EC 1.5.1.12
   H2O + L-glutamic 5-semialdehyde zwitterion + NAD(+) <=> 2 H(+) + NADH(2-) + L-glutamate  (intracellular)
   Genes: W7S_06050

19. ATP:L-glutamate 5-phosphotransferase (MNXR32778_i), EC 2.7.2.11
   ATP + L-glutamate <=> L-gamma-glutamyl phosphate(2-) + ADP  (intracellular)
   Genes: W7S_07620

20. L-glutamate-5-semialdehyde:NADP+ 5-oxidoreductase (phosphorylating) (MNXR2454_i), EC 1.2.1.41
   H(+) + L-gamma-glutamyl phosphate(2-) + NADPH <=> L-glutamic 5-semialdehyde zwitterion + NADP(+) + phosphate  (intracellular)
   Genes: W7S_07675

21. N-acetyl-L-glutamate-5-semialdehyde:NADP+ 5-oxidoreductase (phosphrylating) (MNXR571_i), EC 1.2.1.38
   H(+) + N-acetyl-L-gamma-glutamyl phosphate(3-) + NADPH <=> 2-acetamido-5-oxopentanoate + NADP(+) + phosphate  (intracellular)
   Genes: W7S_14685

22. L-Proline:NADP+ 5-oxidoreductase (MNXR55820_i), EC 1.5.1.2
   2 H(+) + (S)-1-pyrroline-5-carboxylate + NADPH <=> L-proline + NADP(+)  (intracellular)
   Genes: W7S_22855 or W7S_06055

23. trans-4-Hydroxy-L-proline:NADP+ 5-oxidoreductase (MNXR3012_i), EC 1.5.1.12, 1.5.1.2
   H(+) + H(+) + NADPH + 1-pyrroline-3-hydroxy-5-carboxylate <=> NADP(+) + trans-4-hydroxy-L-proline zwitterion  (intracellular)
   Genes: W7S_22855

24. trans-4-Hydroxy-L-proline:NAD+ 5-oxidoreductase (MNXR3011_i), EC 1.5.1.12, 1.5.1.2
   H(+) + H(+) + NADH(2-) + 1-pyrroline-3-hydroxy-5-carboxylate <=> NAD(+) + trans-4-hydroxy-L-proline zwitterion  (intracellular)
   Genes: W7S_22855

25. trans-4-Hydroxy-L-proline:(acceptor) oxidoreductase (MNXR59472_i), EC 1.5.-.-, 1.5.1.12, 1.5.99.8
   H(+) + FADH2 + 1-pyrroline-3-hydroxy-5-carboxylate <=> trans-4-hydroxy-L-proline zwitterion + FAD  (intracellular)
   Genes: W7S_22855

26. L-Proline:NAD+ 5-oxidoreductase (MNXR4062_i), EC 1.5.1.2, 1.5.99.8
   H(+) + H(+) + NADH(2-) + (S)-1-pyrroline-5-carboxylate <=> L-proline + NAD(+)  (intracellular)
   Genes: W7S_22855 or W7S_06055

27. L-1-Pyrroline-3-hydroxy-5-carboxylate:NAD+ oxidoreductase (MNXR26532_i), EC 1.5.1.-, 1.5.1.12
   2 H2O + NAD(+) + 1-pyrroline-3-hydroxy-5-carboxylate <=> H(+) + NADH(2-) + 4-hydroxy-L-glutamate(1-)  (intracellular)
   Genes: W7S_06050

28. L-1-Pyrroline-3-hydroxy-5-carboxylate:NADP+ oxidoreductase (MNXR26535_i), EC 1.5.1.12
   2 H2O + NADP(+) + 1-pyrroline-3-hydroxy-5-carboxylate <=> H(+) + 4-hydroxy-L-glutamate(1-) + NADPH  (intracellular)
   Genes: W7S_06050

29. L-erythro-4-Hydroxyglutamate:NAD+ oxidoreductase (MNXR54919_i), EC 1.5.1.12, 1.5.99.8
   H2O + L-4-hydroxyglutamate semialdehyde + NAD(+) <=> 2 H(+) + NADH(2-) + 4-hydroxy-L-glutamate(1-)  (intracellular)
   Genes: W7S_06050 or W7S_06055

30. L-proline:(acceptor) oxidoreductase (MNXR56693_i), EC 1.5.99.8
   H(+) + AH2 + (S)-1-pyrroline-5-carboxylate <=> L-proline + an oxidized electron acceptor  (intracellular)
   Genes: W7S_06055 or W7S_22855

31. R00135 (MNXR59113_i), EC 3.4.11.5
   H2O + a peptide <=> L-proline + a peptide  (intracellular)
   Genes: W7S_03530

32. L-arginine carboxy-lyase (agmatine-forming) (MNXR778_i), EC 4.1.1.19
   H(+) + L-argininium(1+) <=> CO(2) + agmatinium(2+)  (intracellular)
   Genes: W7S_16275

33. ATP:N-acetyl-L-glutamate 5-phosphotransferase (MNXR382_i), EC 2.7.2.8
   ATP + N-acetyl-L-glutamate(2-) <=> N-acetyl-L-gamma-glutamyl phosphate(3-) + ADP  (intracellular)
   Genes: W7S_14675

34. Creatinine amidohydrolase (MNXR6028_i), EC 3.5.2.10
   creatinine + H2O <=> creatine zwitterion  (intracellular)
   Genes: W7S_11330 or W7S_21895

35. S-adenosylmethioninamine:spermidine 3-aminopropyltransferase (MNXR4895_i), EC 2.5.1.16, 2.5.1.22
   H(+) + 5'-S-methyl-5'-thioadenosine + spermine(4+) <=> spermidine(3+) + S-adenosylmethioninaminium  (intracellular)
   Genes: W7S_16615

36. S-adenosylmethioninamine:putrescine 3-aminopropyltransferase (MNXR4892_i), EC 2.5.1.16
   H(+) + spermidine(3+) + 5'-S-methyl-5'-thioadenosine <=> putrescine + S-adenosylmethioninaminium  (intracellular)
   Genes: W7S_16615